Pathway: Alanine, aspartate and glutamate metabolism - Methanobacterium sp. ACI-7
KEGG pathway meac00250
Organism: Methanobacterium sp. ACI-7 (Prokaryotes > Archaea > Methanobacteriota > Methanobacterium)
Projected from a reference pathway through KEGG orthologs, so not all of it need apply to this organism.
Only part of this genome's gene assignments is listed here.
Class: Metabolism > Amino acid metabolism

## Reactions
* L-Glutamate => L-Glutamine. ATP + L-Glutamate + Ammonia <=> ADP + Orthophosphate + L-Glutamine (R00253, EC 6.3.1.2). Catalysed by glutamine synthetase: glnA (ACBM69_02060).
